# Biosynthesis of secondary metabolites - Zymomonas mobilis subsp. mobilis CP4 = NRRL B-14023 (part 1 of 2)
KEGG pathway zmc01110
Organism: Zymomonas mobilis subsp. mobilis CP4 = NRRL B-14023 (Prokaryotes > Bacteria > Alphaproteobacteria > Zymomonas)
Genes are placed on KEGG's reference pathway by orthology. The organism may not use every step.
Class: Pathway map

[Valine/isoleucine biosynthesis, pyruvate => valine / 2-oxobutanoate => isoleucine (module M00019, complete in this genome)]
Step 1: Pyruvate <=> (S)-2-Acetolactate. (S)-2-Acetolactate + CO2 <=> 2 Pyruvate (R00226, EC 2.2.1.6). Catalysed by acetolactate synthase I/II/III large subunit: ilvI (A265_00192), budB (A265_00599); acetolactate synthase I/III small subunit: ilvH (A265_00191).
Step 2: (S)-2-Acetolactate <=> 3-Hydroxy-3-methyl-2-oxobutanoic acid (R05071, EC 1.1.1.86). Catalysed by ketol-acid reductoisomerase: ilvC (A265_00190).
Step 3: 3-Hydroxy-3-methyl-2-oxobutanoic acid <=> (R)-2,3-Dihydroxy-3-methylbutanoate. (R)-2,3-Dihydroxy-3-methylbutanoate + NADP+ <=> 3-Hydroxy-3-methyl-2-oxobutanoic acid + NADPH + H+ (R04440, EC 1.1.1.86). Catalysed by ketol-acid reductoisomerase: ilvC.
Alternative to steps 2-3: (S)-2-Acetolactate => (R)-2,3-Dihydroxy-3-methylbutanoate. (R)-2,3-Dihydroxy-3-methylbutanoate + NADP+ <=> (S)-2-Acetolactate + NADPH + H+ (R04439, EC 1.1.1.86). Catalysed by ketol-acid reductoisomerase: ilvC.
Step 4: (R)-2,3-Dihydroxy-3-methylbutanoate <=> 3-Methyl-2-oxobutanoic acid. (R)-2,3-Dihydroxy-3-methylbutanoate <=> 3-Methyl-2-oxobutanoic acid + H2O (R04441, EC 4.2.1.9). Catalysed by dihydroxy-acid dehydratase: A265_01383.
Step 5: 3-Methyl-2-oxobutanoic acid <=> L-Valine. L-Valine + 2-Oxoglutarate <=> 3-Methyl-2-oxobutanoic acid + L-Glutamate (R01214, EC 2.6.1.42). Catalysed by branched-chain amino acid aminotransferase: ilvE (A265_00398), pabC (A265_01115).
Step 6: New starting compound: 2-Oxobutanoate <=> (S)-2-Aceto-2-hydroxybutanoate. Pyruvate + 2-Oxobutanoate <=> (S)-2-Aceto-2-hydroxybutanoate + CO2 (R08648, EC 2.2.1.6). Catalysed by acetolactate synthase I/II/III large subunit: ilvI, budB; acetolactate synthase I/III small subunit: ilvH.
Step 7: (S)-2-Aceto-2-hydroxybutanoate <=> (R)-3-Hydroxy-3-methyl-2-oxopentanoate (R05069, EC 1.1.1.86). Catalysed by ketol-acid reductoisomerase: ilvC.
Step 8: (R)-3-Hydroxy-3-methyl-2-oxopentanoate <=> (R)-2,3-Dihydroxy-3-methylpentanoate. (R)-2,3-Dihydroxy-3-methylpentanoate + NADP+ <=> (R)-3-Hydroxy-3-methyl-2-oxopentanoate + NADPH + H+ (R05068, EC 1.1.1.86). Catalysed by ketol-acid reductoisomerase: ilvC.
Step 9: (R)-2,3-Dihydroxy-3-methylpentanoate <=> (S)-3-Methyl-2-oxopentanoic acid. (R)-2,3-Dihydroxy-3-methylpentanoate <=> (S)-3-Methyl-2-oxopentanoic acid + H2O (R05070, EC 4.2.1.9). Catalysed by dihydroxy-acid dehydratase: A265_01383.
Step 10: (S)-3-Methyl-2-oxopentanoic acid <=> L-Isoleucine. L-Isoleucine + 2-Oxoglutarate <=> (S)-3-Methyl-2-oxopentanoic acid + L-Glutamate (R02199, EC 2.6.1.42). Catalysed by branched-chain amino acid aminotransferase: ilvE, pabC.

[Histidine biosynthesis, PRPP => histidine (module M00026, complete in this genome)]
Step 1: 5-Phospho-alpha-D-ribose 1-diphosphate <=> 1-(5-Phospho-D-ribosyl)-ATP. 1-(5-Phospho-D-ribosyl)-ATP + Diphosphate <=> ATP + 5-Phospho-alpha-D-ribose 1-diphosphate (R01071, EC 2.4.2.17). Catalysed by ATP phosphoribosyltransferase: hisG (A265_01605); ATP phosphoribosyltransferase regulatory subunit: hisZ (A265_01475).
Step 2: 1-(5-Phospho-D-ribosyl)-ATP <=> Phosphoribosyl-AMP. 1-(5-Phospho-D-ribosyl)-ATP + H2O <=> Phosphoribosyl-AMP + Diphosphate (R04035, EC 3.6.1.31). Catalysed by phosphoribosyl-ATP pyrophosphohydrolase: hisE (A265_01646).
Step 3: Phosphoribosyl-AMP <=> 5-(5-Phospho-D-ribosylaminoformimino)-1-(5-phosphoribosyl)-imidazole-4-carboxamide. Phosphoribosyl-AMP + H2O <=> 5-(5-Phospho-D-ribosylaminoformimino)-1-(5-phosphoribosyl)-imidazole-4-carboxamide (R04037, EC 3.5.4.19). Catalysed by phosphoribosyl-AMP cyclohydrolase: A265_00156.
Step 4: 5-(5-Phospho-D-ribosylaminoformimino)-1-(5-phosphoribosyl)-imidazole-4-carboxamide <=> N-(5'-Phospho-D-1'-ribulosylformimino)-5-amino-1-(5''-phospho-D-ribosyl)-4-imidazolecarboxamide (R04640, EC 5.3.1.16). Catalysed by phosphoribosylformimino-5-aminoimidazole carboxamide ribotide isomerase: hisA (A265_01644).
Step 5: N-(5'-Phospho-D-1'-ribulosylformimino)-5-amino-1-(5''-phospho-D-ribosyl)-4-imidazolecarboxamide <=> D-erythro-1-(Imidazol-4-yl)glycerol 3-phosphate. N-(5'-Phospho-D-1'-ribulosylformimino)-5-amino-1-(5''-phospho-D-ribosyl)-4-imidazolecarboxamide + L-Glutamine <=> D-erythro-1-(Imidazol-4-yl)glycerol 3-phosphate + 1-(5'-Phosphoribosyl)-5-amino-4-imidazolecarboxamide + L-Glutamate (R04558, EC 4.3.2.10). Catalysed by imidazole glycerol-phosphate synthase subunit HisF: hisF (A265_01645); imidazole glycerol-phosphate synthase subunit HisH: hisH1 (A265_01643).
Step 6: D-erythro-1-(Imidazol-4-yl)glycerol 3-phosphate <=> 3-(Imidazol-4-yl)-2-oxopropyl phosphate. D-erythro-1-(Imidazol-4-yl)glycerol 3-phosphate <=> 3-(Imidazol-4-yl)-2-oxopropyl phosphate + H2O (R03457, EC 4.2.1.19). Catalysed by imidazoleglycerol-phosphate dehydratase: hisB (A265_01642).
Step 7: 3-(Imidazol-4-yl)-2-oxopropyl phosphate <=> L-Histidinol phosphate. L-Histidinol phosphate + 2-Oxoglutarate <=> 3-(Imidazol-4-yl)-2-oxopropyl phosphate + L-Glutamate (R03243, EC 2.6.1.9). Catalysed by histidinol-phosphate aminotransferase: hisC2 (A265_00710), A265_00844, hisC (A265_01205).
Step 8: L-Histidinol phosphate <=> L-Histidinol. L-Histidinol phosphate + H2O <=> L-Histidinol + Orthophosphate (R03013, EC 3.1.3.15). Catalysed by histidinol-phosphatase: hisN (A265_01629).
Step 9: L-Histidinol <=> L-Histidinal. L-Histidinol + NAD+ <=> L-Histidinal + NADH + H+ (R03012, EC 1.1.1.23). Catalysed by histidinol dehydrogenase: hisD (A265_01604).
Step 10: L-Histidinal <=> L-Histidine. L-Histidinal + H2O + NAD+ <=> L-Histidine + NADH + H+ (R01163, EC 1.1.1.23). Catalysed by histidinol dehydrogenase: hisD.

[Shikimate pathway, phosphoenolpyruvate + erythrose-4P => chorismate (module M00022, complete in this genome)]
Step 1: Phosphoenolpyruvate + D-Erythrose 4-phosphate <=> 2-Dehydro-3-deoxy-D-arabino-heptonate 7-phosphate. Phosphoenolpyruvate + D-Erythrose 4-phosphate + H2O <=> 2-Dehydro-3-deoxy-D-arabino-heptonate 7-phosphate + Orthophosphate (R01826, EC 2.5.1.54). Catalysed by 3-deoxy-7-phosphoheptulonate synthase: aroH (A265_01052).
Step 2: 2-Dehydro-3-deoxy-D-arabino-heptonate 7-phosphate <=> 3-Dehydroquinate. 2-Dehydro-3-deoxy-D-arabino-heptonate 7-phosphate <=> 3-Dehydroquinate + Orthophosphate (R03083, EC 4.2.3.4). Catalysed by 3-dehydroquinate synthase: aroB (A265_00681).
Step 3: 3-Dehydroquinate <=> 3-Dehydroshikimate. 3-Dehydroquinate <=> 3-Dehydroshikimate + H2O (R03084, EC 4.2.1.10). Catalysed by 3-dehydroquinate dehydratase II: aroQ (A265_00554).
Step 4: 3-Dehydroshikimate <=> Shikimate. Shikimate + NADP+ <=> 3-Dehydroshikimate + NADPH + H+ (R02413, EC 1.1.1.25). Catalysed by shikimate dehydrogenase: aroE (A265_01170).
Step 5: Shikimate <=> Shikimate 3-phosphate. ATP + Shikimate <=> ADP + Shikimate 3-phosphate (R02412, EC 2.7.1.71). Catalysed by shikimate kinase: aroK (A265_00680).
Step 6: Shikimate 3-phosphate <=> 5-O-(1-Carboxyvinyl)-3-phosphoshikimate. Phosphoenolpyruvate + Shikimate 3-phosphate <=> Orthophosphate + 5-O-(1-Carboxyvinyl)-3-phosphoshikimate (R03460, EC 2.5.1.19). Catalysed by 3-phosphoshikimate 1-carboxyvinyltransferase: aroA (A265_01379).
Step 7: 5-O-(1-Carboxyvinyl)-3-phosphoshikimate <=> Chorismate. 5-O-(1-Carboxyvinyl)-3-phosphoshikimate <=> Chorismate + Orthophosphate (R01714, EC 4.2.3.5). Catalysed by chorismate synthase: aroC (A265_01468).

[Tryptophan biosynthesis, chorismate => tryptophan (module M00023, complete in this genome)]
Step 1: Chorismate <=> Anthranilate. Chorismate + Ammonia <=> Anthranilate + Pyruvate + H2O (R00985, EC 4.1.3.27). Catalysed by anthranilate synthase component I: trpE (A265_00804); anthranilate synthase component II: trpG (A265_01036). Alternatively: Chorismate + L-Glutamine <=> Anthranilate + Pyruvate + L-Glutamate (R00986, EC 4.1.3.27). Catalysed by anthranilate synthase component I: trpE; anthranilate synthase component II: trpG.
Step 2: Anthranilate <=> N-(5-Phospho-D-ribosyl)anthranilate. N-(5-Phospho-D-ribosyl)anthranilate + Diphosphate <=> Anthranilate + 5-Phospho-alpha-D-ribose 1-diphosphate (R01073, EC 2.4.2.18). Catalysed by anthranilate phosphoribosyltransferase: trpD (A265_01037).
Step 3: N-(5-Phospho-D-ribosyl)anthranilate <=> 1-(2-Carboxyphenylamino)-1-deoxy-D-ribulose 5-phosphate (R03509, EC 5.3.1.24). Catalysed by phosphoribosylanthranilate isomerase: trpF (A265_00688).
Step 4: 1-(2-Carboxyphenylamino)-1-deoxy-D-ribulose 5-phosphate <=> Indoleglycerol phosphate. 1-(2-Carboxyphenylamino)-1-deoxy-D-ribulose 5-phosphate <=> Indoleglycerol phosphate + CO2 + H2O (R03508, EC 4.1.1.48). Catalysed by indole-3-glycerol phosphate synthase: trpC (A265_00725).
Step 5: Indoleglycerol phosphate <=> L-Tryptophan. L-Serine + Indoleglycerol phosphate <=> L-Tryptophan + D-Glyceraldehyde 3-phosphate + H2O (R02722, EC 4.2.1.20). Catalysed by tryptophan synthase alpha chain: trpA (A265_00690); tryptophan synthase beta chain: trpB (A265_00689).

[Threonine biosynthesis, aspartate => homoserine => threonine (module M00018, complete in this genome)]
Step 1: L-Aspartate <=> 4-Phospho-L-aspartate. ATP + L-Aspartate <=> ADP + 4-Phospho-L-aspartate (R00480, EC 2.7.2.4). Catalysed by aspartate kinase: lysC (A265_01507).
Step 2: 4-Phospho-L-aspartate <=> L-Aspartate 4-semialdehyde. L-Aspartate 4-semialdehyde + Orthophosphate + NADP+ <=> 4-Phospho-L-aspartate + NADPH + H+ (R02291, EC 1.2.1.11). Catalysed by aspartate-semialdehyde dehydrogenase: asd2 (A265_01720).
Step 3: L-Aspartate 4-semialdehyde <=> L-Homoserine. L-Homoserine + NAD+ <=> L-Aspartate 4-semialdehyde + NADH + H+ (R01773, EC 1.1.1.3). Catalysed by homoserine dehydrogenase: hom (A265_00790). Alternatively: L-Homoserine + NADP+ <=> L-Aspartate 4-semialdehyde + NADPH + H+ (R01775, EC 1.1.1.3). Catalysed by homoserine dehydrogenase: hom.
Step 4: L-Homoserine <=> O-Phospho-L-homoserine. ATP + L-Homoserine <=> ADP + O-Phospho-L-homoserine (R01771, EC 2.7.1.39). Catalysed by homoserine kinase type II: thrB (A265_01557).
Step 5: O-Phospho-L-homoserine <=> L-Threonine. O-Phospho-L-homoserine + H2O <=> L-Threonine + Orthophosphate (R01466, EC 4.2.3.1). Catalysed by threonine synthase: thrC (A265_01280).

[Leucine biosynthesis, 2-oxoisovalerate => 2-oxoisocaproate (module M00432, complete in this genome)]
Step 1: 3-Methyl-2-oxobutanoic acid + Acetyl-CoA <=> alpha-Isopropylmalate. alpha-Isopropylmalate + CoA <=> Acetyl-CoA + 3-Methyl-2-oxobutanoic acid + H2O (R01213, EC 2.3.3.13). Catalysed by 2-isopropylmalate synthase: A265_00408.
Step 2: alpha-Isopropylmalate <=> (2R,3S)-3-Isopropylmalate. alpha-Isopropylmalate <=> 2-Isopropylmaleate + H2O (R03968, EC 4.2.1.33). Catalysed by 3-isopropylmalate/(R)-2-methylmalate dehydratase large subunit: leuC (A265_01125); 3-isopropylmalate/(R)-2-methylmalate dehydratase small subunit: leuD1 (A265_01124). Then: (2R,3S)-3-Isopropylmalate <=> 2-Isopropylmaleate + H2O (R04001, EC 4.2.1.33). Catalysed by 3-isopropylmalate/(R)-2-methylmalate dehydratase large subunit: leuC; 3-isopropylmalate/(R)-2-methylmalate dehydratase small subunit: leuD1.
Step 3: (2R,3S)-3-Isopropylmalate => 4-Methyl-2-oxopentanoate. (2R,3S)-3-Isopropylmalate + NAD+ <=> (2S)-2-Isopropyl-3-oxosuccinate + NADH + H+ (R04426, EC 1.1.1.85). Catalysed by 3-isopropylmalate dehydrogenase: leuB (A265_00608). Then: 4-Methyl-2-oxopentanoate + CO2 <=> (2S)-2-Isopropyl-3-oxosuccinate (R01652). Non-enzymatic.

[Phenylalanine biosynthesis, chorismate => phenylpyruvate => phenylalanine (module M00024, complete in this genome)]
Step 1: Chorismate <=> Prephenate (R01715, EC 5.4.99.5). Catalysed by chorismate mutase: A265_00709.
Step 2: Prephenate <=> Phenylpyruvate. Prephenate <=> Phenylpyruvate + H2O + CO2 (R01373, EC 4.2.1.51). Catalysed by prephenate dehydratase: pheA (A265_01483).
Step 3: Phenylpyruvate <=> L-Phenylalanine. L-Phenylalanine + 2-Oxoglutarate <=> Phenylpyruvate + L-Glutamate (R00694, EC 2.6.1.1, 2.6.1.57, 2.6.1.9). Catalysed by aspartate aminotransferase: A265_00919; histidinol-phosphate aminotransferase: hisC2, A265_00844, hisC; aromatic-amino-acid transaminase: tyrB (A265_00374).

[Tyrosine biosynthesis, chorismate => arogenate => tyrosine (module M00040, complete in this genome)]
Step 1: Chorismate <=> Prephenate. Reaction R01715 (A265_00709), as in step 1 of module M00024.
Step 2: Prephenate <=> L-Arogenate. Oxaloacetate + L-Arogenate <=> L-Aspartate + Prephenate (R01731, EC 2.6.1.57). Catalysed by aromatic-amino-acid transaminase: tyrB.
Step 3: L-Arogenate <=> L-Tyrosine. L-Arogenate + NAD+ <=> L-Tyrosine + CO2 + NADH + H+ (R00732, EC 1.3.1.43). Catalysed by cyclohexadieny/prephenate dehydrogenase: tyrC (A265_00845).

[Cysteine biosynthesis, serine => cysteine (module M00021, complete in this genome)]
Step 1: L-Serine <=> O-Acetyl-L-serine. L-Serine + Acetyl-CoA <=> O-Acetyl-L-serine + CoA (R00586, EC 2.3.1.30). Catalysed by serine O-acetyltransferase: cysE (A265_01432).
Step 2: O-Acetyl-L-serine + Hydrogen sulfide <=> L-Cysteine. O-Acetyl-L-serine + Hydrogen sulfide <=> L-Cysteine + Acetate (R00897, EC 2.5.1.47). Catalysed by cysteine synthase: A265_00481.

[Riboflavin biosynthesis, plants and bacteria, GTP => riboflavin/FMN/FAD (module M00125, partly present)]
Step 1: GTP <=> 2,5-Diamino-6-(5-phospho-D-ribosylamino)pyrimidin-4(3H)-one. GTP + 4 H2O <=> Formate + 2,5-Diamino-6-(5-phospho-D-ribosylamino)pyrimidin-4(3H)-one + 2 Orthophosphate (R00425, EC 3.5.4.25). Catalysed by GTP cyclohydrolase II: ribA (A265_01463); 3,4-dihydroxy 2-butanone 4-phosphate synthase / GTP cyclohydrolase II: ribBA (A265_00799).
Step 2: 2,5-Diamino-6-(5-phospho-D-ribosylamino)pyrimidin-4(3H)-one <=> 5-Amino-6-(5'-phosphoribosylamino)uracil. 2,5-Diamino-6-(5-phospho-D-ribosylamino)pyrimidin-4(3H)-one + H2O <=> 5-Amino-6-(5'-phosphoribosylamino)uracil + Ammonia (R03459, EC 3.5.4.26). Catalysed by diaminohydroxyphosphoribosylaminopyrimidine deaminase / 5-amino-6-(5-phosphoribosylamino)uracil reductase: ribD (A265_00797).
Step 3: 5-Amino-6-(5'-phosphoribosylamino)uracil <=> 5-Amino-6-(5'-phospho-D-ribitylamino)uracil. 5-Amino-6-(5'-phospho-D-ribitylamino)uracil + NADP+ <=> 5-Amino-6-(5'-phosphoribosylamino)uracil + NADPH + H+ (R03458, EC 1.1.1.193). Catalysed by diaminohydroxyphosphoribosylaminopyrimidine deaminase / 5-amino-6-(5-phosphoribosylamino)uracil reductase: ribD.
Step 4: 5-Amino-6-(5'-phospho-D-ribitylamino)uracil <=> 5-Amino-6-(1-D-ribitylamino)uracil. Reaction R07280. No gene is listed for this step.
Step 5: New starting compound: D-Ribulose 5-phosphate <=> L-3,4-Dihydroxybutan-2-one 4-phosphate. D-Ribulose 5-phosphate <=> L-3,4-Dihydroxybutan-2-one 4-phosphate + Formate (R07281, EC 4.1.99.12). Catalysed by 3,4-dihydroxy 2-butanone 4-phosphate synthase / GTP cyclohydrolase II: ribBA.
Step 6: 5-Amino-6-(1-D-ribitylamino)uracil + L-3,4-Dihydroxybutan-2-one 4-phosphate <=> 6,7-Dimethyl-8-(D-ribityl)lumazine. 5-Amino-6-(1-D-ribitylamino)uracil + L-3,4-Dihydroxybutan-2-one 4-phosphate <=> 6,7-Dimethyl-8-(D-ribityl)lumazine + 2 H2O + Orthophosphate (R04457, EC 2.5.1.78). Catalysed by 6,7-dimethyl-8-ribityllumazine synthase: ribH1 (A265_00800).
Step 7: 6,7-Dimethyl-8-(D-ribityl)lumazine <=> Riboflavin. 2 6,7-Dimethyl-8-(D-ribityl)lumazine <=> Riboflavin + 5-Amino-6-(1-D-ribitylamino)uracil (R00066, EC 2.5.1.9). Catalysed by riboflavin synthase: ribE (A265_00798).
Step 8: Riboflavin <=> FMN. ATP + Riboflavin <=> ADP + FMN (R00549, EC 2.7.1.26). Catalysed by riboflavin kinase / FMN adenylyltransferase: ribF (A265_00933).
Step 9: FMN <=> FAD. ATP + FMN <=> Diphosphate + FAD (R00161, EC 2.7.7.2). Catalysed by riboflavin kinase / FMN adenylyltransferase: ribF.

[Heme biosynthesis, plants and bacteria, glutamate => heme (module M00121, partly present)]
Step 1: L-Glutamate <=> L-Glutamyl-tRNA(Glu). tRNA(Glu) + L-Glutamate + ATP <=> L-Glutamyl-tRNA(Glu) + Diphosphate + AMP (R05578, EC 6.1.1.17). Catalysed by glutamyl-tRNA synthetase: gltX1 (A265_00411), gltX (A265_01232).
Step 2: L-Glutamyl-tRNA(Glu) <=> (S)-4-Amino-5-oxopentanoate. Reaction R04109. No gene is listed for this step.
Step 3: (S)-4-Amino-5-oxopentanoate <=> 5-Aminolevulinate. Reaction R02272. No gene is listed for this step.
Step 4: 5-Aminolevulinate <=> Porphobilinogen. 2 5-Aminolevulinate <=> Porphobilinogen + 2 H2O (R00036, EC 4.2.1.24). Catalysed by porphobilinogen synthase: hemB (A265_01292).
Step 5: Porphobilinogen <=> Hydroxymethylbilane. 4 Porphobilinogen + H2O <=> Hydroxymethylbilane + 4 Ammonia (R00084, EC 2.5.1.61). Catalysed by hydroxymethylbilane synthase: hemC (A265_01268).
Step 6: Hydroxymethylbilane <=> Uroporphyrinogen III. Hydroxymethylbilane <=> Uroporphyrinogen III + H2O (R03165, EC 4.2.1.75). Catalysed by uroporphyrinogen-III synthase: A265_01269.
Step 7: Uroporphyrinogen III <=> Coproporphyrinogen III. Uroporphyrinogen III <=> Coproporphyrinogen III + 4 CO2 (R03197, EC 4.1.1.37). Catalysed by uroporphyrinogen decarboxylase: hemE (A265_01207).
Step 8: Coproporphyrinogen III <=> Protoporphyrinogen IX. Coproporphyrinogen III + Oxygen <=> Protoporphyrinogen IX + 2 CO2 + 2 H2O (R03220, EC 1.3.3.3). Catalysed by coproporphyrinogen III oxidase: hemF (A265_00359). Alternatively: Coproporphyrinogen III + 2 S-Adenosyl-L-methionine <=> Protoporphyrinogen IX + 2 CO2 + 2 L-Methionine + 2 5'-Deoxyadenosine (R06895, EC 1.3.98.3). Catalysed by oxygen-independent coproporphyrinogen III oxidase: A265_01757.
Step 9: Protoporphyrinogen IX => Protoporphyrin. Protoporphyrinogen IX + 3 Acceptor <=> Protoporphyrin + 3 Reduced acceptor (R12605, EC 1.3.99.-). Catalysed by protoporphyrinogen IX oxidase: A265_01208.
Step 10: Protoporphyrin <=> Heme. Protoporphyrin + Fe2+ <=> Heme + 2 H+ (R00310, EC 4.98.1.1). Catalysed by protoporphyrin/coproporphyrin ferrochelatase: hemH (A265_00947).

[C5 isoprenoid biosynthesis, non-mevalonate pathway (module M00096, partly present)]
Step 1: D-Glyceraldehyde 3-phosphate + Pyruvate <=> 1-Deoxy-D-xylulose 5-phosphate. Pyruvate + D-Glyceraldehyde 3-phosphate <=> 1-Deoxy-D-xylulose 5-phosphate + CO2 (R05636, EC 2.2.1.7). Catalysed by 1-deoxy-D-xylulose-5-phosphate synthase: A265_00096, A265_01559.
Step 2: 1-Deoxy-D-xylulose 5-phosphate <=> 2-C-Methyl-D-erythritol 4-phosphate. 2-C-Methyl-D-erythritol 4-phosphate + NADP+ <=> 1-Deoxy-D-xylulose 5-phosphate + NADPH + H+ (R05688, EC 1.1.1.267). Catalysed by 1-deoxy-D-xylulose-5-phosphate reductoisomerase: dxr (A265_00181).
Step 3: 2-C-Methyl-D-erythritol 4-phosphate <=> 4-(Cytidine 5'-diphospho)-2-C-methyl-D-erythritol. 2-C-Methyl-D-erythritol 4-phosphate + CTP <=> 4-(Cytidine 5'-diphospho)-2-C-methyl-D-erythritol + Diphosphate (R05633, EC 2.7.7.60). Catalysed by 2-C-methyl-D-erythritol 4-phosphate cytidylyltransferase / 2-C-methyl-D-erythritol 2,4-cyclodiphosphate synthase: ispDF (A265_00203).
Step 4: 4-(Cytidine 5'-diphospho)-2-C-methyl-D-erythritol <=> 2-Phospho-4-(cytidine 5'-diphospho)-2-C-methyl-D-erythritol. 4-(Cytidine 5'-diphospho)-2-C-methyl-D-erythritol + ATP <=> 2-Phospho-4-(cytidine 5'-diphospho)-2-C-methyl-D-erythritol + ADP (R05634, EC 2.7.1.148). Catalysed by 4-diphosphocytidyl-2-C-methyl-D-erythritol kinase: ispE (A265_00152).
Step 5: 2-Phospho-4-(cytidine 5'-diphospho)-2-C-methyl-D-erythritol <=> 2-C-Methyl-D-erythritol 2,4-cyclodiphosphate. 2-Phospho-4-(cytidine 5'-diphospho)-2-C-methyl-D-erythritol <=> 2-C-Methyl-D-erythritol 2,4-cyclodiphosphate + CMP (R05637, EC 4.6.1.12). Catalysed by 2-C-methyl-D-erythritol 4-phosphate cytidylyltransferase / 2-C-methyl-D-erythritol 2,4-cyclodiphosphate synthase: ispDF.
Step 6: 2-C-Methyl-D-erythritol 2,4-cyclodiphosphate <=> 1-Hydroxy-2-methyl-2-butenyl 4-diphosphate. 2-C-Methyl-D-erythritol 2,4-cyclodiphosphate + 2 Reduced ferredoxin <=> 1-Hydroxy-2-methyl-2-butenyl 4-diphosphate + H2O + 2 Oxidized ferredoxin (R08689, EC 1.17.7.1). Catalysed by (E)-4-hydroxy-3-methylbut-2-enyl-diphosphate synthase: ispG (A265_01057). Alternatively: 1-Hydroxy-2-methyl-2-butenyl 4-diphosphate + H2O + Oxidized flavodoxin <=> 2-C-Methyl-D-erythritol 2,4-cyclodiphosphate + Reduced flavodoxin (R10859, EC 1.17.7.3). Catalysed by (E)-4-hydroxy-3-methylbut-2-enyl-diphosphate synthase: ispG.
Step 7: 1-Hydroxy-2-methyl-2-butenyl 4-diphosphate <=> Isopentenyl diphosphate. 1-Hydroxy-2-methyl-2-butenyl 4-diphosphate + 2 Reduced ferredoxin + 2 H+ <=> Isopentenyl diphosphate + 2 Oxidized ferredoxin + H2O (R05884, EC 1.17.7.4). Catalysed by 4-hydroxy-3-methylbut-2-en-1-yl diphosphate reductase: ispH (A265_00431).
Step 8: Isopentenyl diphosphate <=> Dimethylallyl diphosphate. Reaction R01123. No gene is listed for this step.

[Lysine biosynthesis, DAP aminotransferase pathway, aspartate => lysine (module M00527, partly present)]
Step 1: L-Aspartate <=> 4-Phospho-L-aspartate. Reaction R00480 (lysC), as in step 1 of module M00018.
Step 2: 4-Phospho-L-aspartate <=> L-Aspartate 4-semialdehyde. Reaction R02291 (asd2), as in step 2 of module M00018.
Step 3: L-Aspartate 4-semialdehyde <=> (2S,4S)-4-Hydroxy-2,3,4,5-tetrahydrodipicolinate. L-Aspartate 4-semialdehyde + Pyruvate <=> (2S,4S)-4-Hydroxy-2,3,4,5-tetrahydrodipicolinate + H2O (R10147, EC 4.3.3.7). Catalysed by 4-hydroxy-tetrahydrodipicolinate synthase: mosA (A265_00570), dapA (A265_01328).
Step 4: (2S,4S)-4-Hydroxy-2,3,4,5-tetrahydrodipicolinate <=> 2,3,4,5-Tetrahydrodipicolinate. 2,3,4,5-Tetrahydrodipicolinate + NAD+ + H2O <=> (2S,4S)-4-Hydroxy-2,3,4,5-tetrahydrodipicolinate + NADH + H+ (R04198, EC 1.17.1.8). Catalysed by 4-hydroxy-tetrahydrodipicolinate reductase: dapB (A265_00582). Alternatively: 2,3,4,5-Tetrahydrodipicolinate + NADP+ + H2O <=> (2S,4S)-4-Hydroxy-2,3,4,5-tetrahydrodipicolinate + NADPH + H+ (R04199, EC 1.17.1.8). Catalysed by 4-hydroxy-tetrahydrodipicolinate reductase: dapB.
Step 5: 2,3,4,5-Tetrahydrodipicolinate <=> LL-2,6-Diaminoheptanedioate. Reaction R07613. No gene is listed for this step.
Step 6: LL-2,6-Diaminoheptanedioate <=> meso-2,6-Diaminoheptanedioate (R02735, EC 5.1.1.7). Catalysed by diaminopimelate epimerase: dapF (A265_00252).
Step 7: meso-2,6-Diaminoheptanedioate <=> L-Lysine. meso-2,6-Diaminoheptanedioate <=> L-Lysine + CO2 (R00451, EC 4.1.1.20). Catalysed by diaminopimelate decarboxylase: lysA (A265_01402).

[Ubiquinone biosynthesis, prokaryotes, chorismate (+ polyprenyl-PP) => ubiquinol (module M00117, partly present)]
Step 1: Chorismate <=> 4-Hydroxybenzoate. Reaction R01302. No gene is listed for this step.
Step 2: 4-Hydroxybenzoate + all-trans-Polyprenyl diphosphate <=> 4-Hydroxy-3-polyprenylbenzoate. all-trans-Polyprenyl diphosphate + 4-Hydroxybenzoate <=> 4-Hydroxy-3-polyprenylbenzoate + Diphosphate (R05000, EC 2.5.1.39). Catalysed by 4-hydroxybenzoate polyprenyltransferase: ubiA (A265_01710).
Step 3: 4-Hydroxy-3-polyprenylbenzoate <=> 2-Polyprenylphenol. Reaction R04985. No gene is listed for this step.
Step 4: 2-Polyprenylphenol <=> 2-Polyprenyl-6-hydroxyphenol. Reaction R08768. No gene is listed for this step.
Step 5: 2-Polyprenyl-6-hydroxyphenol <=> 2-Polyprenyl-6-methoxyphenol. 2-Polyprenyl-6-hydroxyphenol + S-Adenosyl-L-methionine <=> 2-Polyprenyl-6-methoxyphenol + S-Adenosyl-L-homocysteine (R08769, EC 2.1.1.222). Catalysed by 2-polyprenyl-6-hydroxyphenyl methylase / 3-demethylubiquinone-9 3-methyltransferase: ubiG (A265_01506).
Step 6: 2-Polyprenyl-6-methoxyphenol <=> 2-Methoxy-6-all-trans-polyprenyl-1,4-benzoquinol. 2-Polyprenyl-6-methoxyphenol + Oxygen <=> 2-Methoxy-6-all-trans-polyprenyl-1,4-benzoquinol + H2O (R12658, EC 1.14.13.-). Catalysed by 2-octaprenyl-6-methoxyphenol hydroxylase: ubiH (A265_01458).
Step 7: 2-Methoxy-6-all-trans-polyprenyl-1,4-benzoquinol <=> 5-Methoxy-2-methyl-3-(all-trans-polyprenyl)benzene-1,4-diol. S-Adenosyl-L-methionine + 2-Methoxy-6-all-trans-polyprenyl-1,4-benzoquinol <=> S-Adenosyl-L-homocysteine + 5-Methoxy-2-methyl-3-(all-trans-polyprenyl)benzene-1,4-diol (R09737, EC 2.1.1.201). Catalysed by demethylmenaquinone methyltransferase / 2-methoxy-6-polyprenyl-1,4-benzoquinol methylase: ubiE (A265_00145).
Step 8: 5-Methoxy-2-methyl-3-(all-trans-polyprenyl)benzene-1,4-diol <=> 3-Demethylubiquinol. 5-Methoxy-2-methyl-3-(all-trans-polyprenyl)benzene-1,4-diol + Reduced acceptor + Oxygen <=> 3-Demethylubiquinol + Acceptor + H2O (R12067, EC 1.14.99.60). Catalysed by 3-demethoxyubiquinol 3-hydroxylase: coq7 (A265_01492).
Step 9: 3-Demethylubiquinol <=> Ubiquinol. S-Adenosyl-L-methionine + 3-Demethylubiquinol <=> S-Adenosyl-L-homocysteine + Ubiquinol (R12657, EC 2.1.1.64). Catalysed by 2-polyprenyl-6-hydroxyphenyl methylase / 3-demethylubiquinone-9 3-methyltransferase: ubiG.

[Siroheme biosynthesis, glutamyl-tRNA => siroheme (module M00846, partly present)]
Step 1: L-Glutamyl-tRNA(Glu) <=> (S)-4-Amino-5-oxopentanoate. Reaction R04109. No gene is listed for this step.
Step 2: (S)-4-Amino-5-oxopentanoate <=> 5-Aminolevulinate. Reaction R02272. No gene is listed for this step.
Step 3: 5-Aminolevulinate <=> Porphobilinogen. Reaction R00036 (hemB), as in step 4 of module M00121.
Step 4: Porphobilinogen <=> Hydroxymethylbilane. Reaction R00084 (hemC), as in step 5 of module M00121.
Step 5: Hydroxymethylbilane <=> Uroporphyrinogen III. Reaction R03165 (A265_01269), as in step 6 of module M00121.
Step 6: Uroporphyrinogen III <=> Precorrin 2. 2 S-Adenosyl-L-methionine + Uroporphyrinogen III <=> 2 S-Adenosyl-L-homocysteine + Precorrin 2 (R03194, EC 2.1.1.107). Catalysed by uroporphyrin-III C-methyltransferase / precorrin-2 dehydrogenase / sirohydrochlorin ferrochelatase: A265_01201; uroporphyrin-III C-methyltransferase: A265_00068.
Step 7: Precorrin 2 <=> Sirohydrochlorin. Precorrin 2 + NAD+ <=> Sirohydrochlorin + NADH + H+ (R03947, EC 1.3.1.76). Catalysed by uroporphyrin-III C-methyltransferase / precorrin-2 dehydrogenase / sirohydrochlorin ferrochelatase: A265_01201.
Step 8: Sirohydrochlorin <=> Siroheme. Siroheme + 2 H+ <=> Fe2+ + Sirohydrochlorin (R02864, EC 4.99.1.4). Catalysed by uroporphyrin-III C-methyltransferase / precorrin-2 dehydrogenase / sirohydrochlorin ferrochelatase: A265_01201.

[Ubiquinone biosynthesis, O2-independent, prokaryotes, chorismate (+ polyprenyl-PP) => ubiquinol (module M00989, partly present)]
Step 1: Chorismate <=> 4-Hydroxybenzoate. Reaction R01302. No gene is listed for this step.
Step 2: 4-Hydroxybenzoate + all-trans-Polyprenyl diphosphate <=> 4-Hydroxy-3-polyprenylbenzoate. Reaction R05000 (ubiA), as in step 2 of module M00117.
Step 3: 4-Hydroxy-3-polyprenylbenzoate <=> 2-Polyprenylphenol. Reaction R04985. No gene is listed for this step.
Step 4: 2-Polyprenylphenol <=> 2-Polyprenyl-6-hydroxyphenol. 2-Polyprenylphenol + Prephenate + Acceptor <=> 2-Polyprenyl-6-hydroxyphenol + Phenylpyruvate + CO2 + Reduced acceptor (R13439, EC 1.97.1.15). Catalysed by 2-(all-trans-polyprenyl)phenol 6-hydroxylase (prephenate) UbiU: yhbU (A265_01245); 2-(all-trans-polyprenyl)phenol 6-hydroxylase (prephenate) UbiV: A265_01246.
Step 5: 2-Polyprenyl-6-hydroxyphenol <=> 2-Polyprenyl-6-methoxyphenol. Reaction R08769 (ubiG), as in step 5 of module M00117.
Step 6: 2-Polyprenyl-6-methoxyphenol <=> 2-Methoxy-6-all-trans-polyprenyl-1,4-benzoquinol. 2-Polyprenyl-6-methoxyphenol + Prephenate + Acceptor <=> 2-Methoxy-6-all-trans-polyprenyl-1,4-benzoquinol + Phenylpyruvate + CO2 + Reduced acceptor (R13440, EC 1.97.1.15). Catalysed by 2-(all-trans-polyprenyl)phenol 6-hydroxylase (prephenate) UbiU: yhbU; 2-(all-trans-polyprenyl)phenol 6-hydroxylase (prephenate) UbiV: A265_01246.
Step 7: 2-Methoxy-6-all-trans-polyprenyl-1,4-benzoquinol <=> 5-Methoxy-2-methyl-3-(all-trans-polyprenyl)benzene-1,4-diol. Reaction R09737 (ubiE), as in step 7 of module M00117.
Step 8: 5-Methoxy-2-methyl-3-(all-trans-polyprenyl)benzene-1,4-diol <=> 3-Demethylubiquinol. 5-Methoxy-2-methyl-3-(all-trans-polyprenyl)benzene-1,4-diol + Prephenate + Acceptor <=> 3-Demethylubiquinol + Phenylpyruvate + CO2 + Reduced acceptor (R13441, EC 1.97.1.15). Catalysed by 2-(all-trans-polyprenyl)phenol 6-hydroxylase (prephenate) UbiU: yhbU; 2-(all-trans-polyprenyl)phenol 6-hydroxylase (prephenate) UbiV: A265_01246.
Step 9: 3-Demethylubiquinol <=> Ubiquinol. Reaction R12657 (ubiG), as in step 9 of module M00117.

[Ornithine-ammonia cycle (module M00978, partly present)]
Step 1: Ammonia <=> L-Glutamine. ATP + L-Glutamate + Ammonia <=> ADP + Orthophosphate + L-Glutamine (R00253, EC 6.3.1.2). Catalysed by glutamine synthetase: glnA (A265_00779).
Step 2: L-Glutamine <=> Carbamoyl phosphate. 2 ATP + L-Glutamine + HCO3- + H2O <=> 2 ADP + Orthophosphate + L-Glutamate + Carbamoyl phosphate (R00575, EC 6.3.5.5). Catalysed by carbamoyl-phosphate synthase large subunit: carB (A265_01542); carbamoyl-phosphate synthase small subunit: carA (A265_01541).
Step 3: Carbamoyl phosphate <=> L-Citrulline. Carbamoyl phosphate + L-Ornithine <=> Orthophosphate + L-Citrulline (R01398, EC 2.1.3.3). Catalysed by ornithine carbamoyltransferase: argF (A265_00855).
Step 4: L-Citrulline <=> N-(L-Arginino)succinate. ATP + L-Citrulline + L-Aspartate <=> AMP + Diphosphate + N-(L-Arginino)succinate (R01954, EC 6.3.4.5). Catalysed by argininosuccinate synthase: argG (A265_00285).
Step 5: N-(L-Arginino)succinate <=> L-Arginine. N-(L-Arginino)succinate <=> Fumarate + L-Arginine (R01086, EC 4.3.2.1). Catalysed by argininosuccinate lyase: argH (A265_01400).
Step 6: L-Arginine <=> CO2 + Ammonia. Reaction R13308. No gene is listed for this step.

[Pantothenate biosynthesis, valine/L-aspartate => pantothenate (module M00119, partly present)]
Step 1: L-Valine <=> 3-Methyl-2-oxobutanoic acid. Reaction R01214 (ilvE, pabC), as in step 5 of module M00019.
Step 2: 3-Methyl-2-oxobutanoic acid <=> 2-Dehydropantoate. 5,10-Methylenetetrahydrofolate + 3-Methyl-2-oxobutanoic acid + H2O <=> Tetrahydrofolate + 2-Dehydropantoate (R01226, EC 2.1.2.11). Catalysed by 3-methyl-2-oxobutanoate hydroxymethyltransferase: panB (A265_01227).
Step 3: 2-Dehydropantoate <=> (R)-Pantoate. Reaction R02472. No gene is listed for this step.
Step 4: New starting compound: L-Aspartate <=> beta-Alanine. Reaction R00489. No gene is listed for this step.
Step 5: (R)-Pantoate + beta-Alanine <=> Pantothenate. ATP + (R)-Pantoate + beta-Alanine <=> AMP + Diphosphate + Pantothenate (R02473, EC 6.3.2.1). Catalysed by pantoate--beta-alanine ligase: panC (A265_01226).

[C10-C20 isoprenoid biosynthesis, bacteria (module M00364, partly present)]
Step 1: Dimethylallyl diphosphate + Isopentenyl diphosphate <=> Geranyl diphosphate. Dimethylallyl diphosphate + Isopentenyl diphosphate <=> Diphosphate + Geranyl diphosphate (R01658, EC 2.5.1.1). Catalysed by farnesyl diphosphate synthase: A265_00450.
Step 2: Geranyl diphosphate + Isopentenyl diphosphate <=> trans,trans-Farnesyl diphosphate. Geranyl diphosphate + Isopentenyl diphosphate <=> Diphosphate + trans,trans-Farnesyl diphosphate (R02003, EC 2.5.1.10). Catalysed by farnesyl diphosphate synthase: A265_00450.
Step 3: trans,trans-Farnesyl diphosphate + Isopentenyl diphosphate <=> Geranylgeranyl diphosphate. Reaction R02061. No gene is listed for this step.

[Further reactions]
2-Phosphoglycolate <=> Glycolate. 2-Phosphoglycolate + H2O <=> Glycolate + Orthophosphate (R01334, EC 3.1.3.18). Catalysed by phosphoglycolate phosphatase: A265_00775.
Hydrogen peroxide <=> Oxygen. 2 Hydrogen peroxide <=> Oxygen + 2 H2O (R00009, EC 1.11.1.6). Catalysed by catalase: katA (A265_00392).
Glycine <=> L-Serine. 5,10-Methylenetetrahydrofolate + Glycine + H2O <=> Tetrahydrofolate + L-Serine (R00945, EC 2.1.2.1). Catalysed by glycine hydroxymethyltransferase: glyA2 (A265_00133).
Hydroxypyruvate <=> D-Glycerate. D-Glycerate + NAD+ <=> Hydroxypyruvate + NADH + H+ (R01388, EC 1.1.1.81). Catalysed by glyoxylate/hydroxypyruvate reductase: ghrA (A265_01288).
